Purine catabolism in Helicobacter pylori Hp A 11
Subsystem of AGORA2 Helicobacter pylori Hp A 11, a genome-scale metabolic model of Helicobacter pylori Hp A 11, version 2.01. It holds 10 reactions and 8 genes.
Reactions are grouped by the subsystem they have in other AGORA2 strains.

1. 5-Hydroxyisourate amidohydrolase
   5-Hydroxyisourate + Water ⇌ 5-Hydroxy-2-oxo-4-ureido-2,5-dihydro-1H-imidazole-5-carboxylate + proton  (cytoplasm)
   Genes: WP_003016048.1 or HPHPA11_RS08030 or HPHPA11_RS05030

2. Purine nucleoside:orthophosphate ribosyltransferase
   Nebularine + hydrogenphosphate ⇌ Purine + alpha-D-Ribose 1-phosphate  (cytoplasm)
   Genes: WP_000187694.1 or WP_003014778.1

3. Purine-Nucleoside Phosphorylase (Guanosine), EC 2.4.2.1, 2.4.2.15
   Guanosine + hydrogenphosphate ⇌ Guanine + alpha-D-Ribose 1-phosphate  (cytoplasm)
   Genes: HPHPA11_RS09465 or WP_000187694.1 or WP_003014778.1

4. Purine-Nucleoside Phosphorylase (Deoxyguanosine), EC 2.4.2.1, 2.4.2.4
   Deoxyguanosine + hydrogenphosphate ⇌ 2-Deoxy-D-ribose 1-phosphate + Guanine  (cytoplasm)
   Genes: HPHPA11_RS09465 or WP_000187694.1 or WP_003014778.1

5. Purine-Nucleoside Phosphorylase (Deoxyadenosine), EC 2.4.2.1
   2-deoxyadenosine + hydrogenphosphate ⇌ 2-Deoxy-D-ribose 1-phosphate + Adenine  (cytoplasm)
   Genes: HPHPA11_RS09465 or WP_000187694.1 or WP_003014778.1

6. Purine-Nucleoside Phosphorylase (Deoxyinosine), EC 2.4.2.1, 2.4.2.4
   Deoxyinosine + hydrogenphosphate ⇌ 2-Deoxy-D-ribose 1-phosphate + Hypoxanthine  (cytoplasm)
   Genes: HPHPA11_RS09465 or WP_000187694.1 or WP_003014778.1

7. Purine-Nucleoside Phosphorylase (Inosine), EC 2.4.2.1, 2.4.2.15
   Inosine + hydrogenphosphate ⇌ Hypoxanthine + alpha-D-Ribose 1-phosphate  (cytoplasm)
   Genes: HPHPA11_RS09465 or WP_003014778.1 or WP_000187694.1

8. 5-Ureido-4-imidazole carboxylate hydrolase
   5-Ureido-4-imidazole carboxylate + Water + 2 proton ⇌ 4-Amino-5-imidazolecarboxylic acid + Carbon dioxide + Ammonium  (cytoplasm)
   Genes: HPHPA11_RS03935

9. Ureidoglycine aminohydrolase, EC 3.5.3.26
   Water + Ureidoglycine ⇌ Ammonium + (-)-Ureidoglycolate  (cytoplasm)
   Genes: HPHPA11_RS03935

10. Xanthine phosphoribosyltransferase, reversible, EC 2.4.2.22, 2.4.2.8
   Diphosphate + Xanthosine 5-phosphate ⇌ 5-Phospho-alpha-D-ribose 1-diphosphate + Xanthine  (cytoplasm)
   Genes: HPHPA11_RS06995